Ascorbate and aldarate metabolism in Clostridium asparagiforme DSM 15981
Subsystem of AGORA 1.03 Clostridium asparagiforme DSM 15981, a genome-scale metabolic model of Clostridium asparagiforme DSM 15981. It holds 3 reactions and 3 genes.

1. L-ascorbate 6-phosphate lactonase (ASCBPL), EC 3.1.1, 3.1.1.-
   L-ascorbate-6-phosphate + H2O → 3-keto-L-gulonate-6-phosphate + H+  (cytosol)
   Genes: 518636.5.peg.160

2. glucarate dehydratase (GLCRD), EC 4.2.1.40
   D-glucarate(2-) → 5-Dehydro-4-deoxy-D-glucarate + H2O  (cytosol)
   Genes: 518636.5.peg.4231 and 518636.5.peg.4232

3. D-glucarate hydro-lyase (GLCRHL)
   D-glucarate(2-) → 2-Dehydro-3-deoxy-D-glucarate + H2O  (cytosol)
   Genes: 518636.5.peg.4231 and 518636.5.peg.4232